menaquinol-8 biosynthesis in Enterobacter hormaechei
Subsystem of Enterobacter-Hormaechei (paromita98/RECONSTRUCTION-OF-GENOME-SCALE-METABOLIC-MODEL), a genome-scale metabolic model of Enterobacter hormaechei. It holds 3 reactions and 1 gene.

1. rxn04674, EC 2.1.1.163
   S-Adenosyl-L-methionine + Demethylphylloquinone -> H+ + S-Adenosyl-homocysteine + Vitamin K1  (cytosol)
   Genes: NZ_CP035385_1_210715_211467

2. S-adenosylmethione:2-demthylmenaquinole methyltransferase (menaquinone 8), EC 2.1.1.163
   S-Adenosyl-L-methionine + 2-Demethylmenaquinol 8 -> H+ + S-Adenosyl-homocysteine + Menaquinol 8  (cytosol)
   Genes: NZ_CP035385_1_210715_211467

3. RXN-9220, EC 2.1.1.163
   S-Adenosyl-L-methionine + 2-[(2E,6E,10E,14E,18E)-3,7,11,15,19,23-hexamethyltetracosa-2,6,10,14,18,22-hexaen-1-yl]naphthalene-1,4-diol -> H+ + S-Adenosyl-homocysteine + Menaquinol6  (cytosol)
   Genes: NZ_CP035385_1_210715_211467